KBase model GCF_001562115.1: Synthesis and degradation of ketone bodies
Organism: Alteromonas stellipolaris
3 reactions and 5 genes.
The model file names no subsystems; reactions are grouped by the subsystem or pathway that their identifiers have in BiGG, VMH, KEGG or MetaCyc, so a group may be only a fragment of its pathway.

1. (R)-3-Hydroxybutanoate:NAD+ oxidoreductase (rxn00992_c0), EC 1.1.1.30
   NAD + (R)-3-Hydroxybutanoate ⇌ NADH + H+ + Acetoacetate  (cytosol)
   Genes: AVL57_RS07995

2. succinyl-CoA:acetoacetate CoA-transferase (rxn00290_c0), EC 2.8.3.5
   Succinyl-CoA + Acetoacetate ⇌ Succinate + Acetoacetyl-CoA  (cytosol)
   Genes: AVL57_RS04925 or AVL57_RS04930

3. (S)-3-hydroxy-3-methylglutaryl-CoA acetoacetate-lyase (acetyl-CoA-forming) (rxn00991_c0), EC 4.1.3.4
   HMG-CoA ⇌ Acetyl-CoA + Acetoacetate  (cytosol)
   Genes: AVL57_RS07085 and AVL57_RS14480